Primary amine metabolism in Escherichia coli KTE214
Subsystem of AGORA2 Escherichia coli KTE214, a genome-scale metabolic model of Escherichia coli KTE214, version 2.01. It holds 4 reactions and 6 genes.

1. N-Methyl-2-oxoglutaramate methylamidohydrolase
   H2O + N-Methyl-2-oxoglutaramate ⇌ 2-Oxoglutarate + methylammonium  (cytosol)
   Genes: WP_001297937.1 or A173_RS23530

2. Octopamine hydro-lyase (deaminating)
   p-Hydroxyphenylethanolamine ⇌ (4-hydroxyphenyl)acetaldehyde + Ammonium  (cytosol)
   Genes: WP_001529341.1 or A173_RS07725

3. NADH:trimethylamine-N-oxide oxidoreductase, irreversible
   FAD + H2O + trimethylamine → FADH2 + H+ + Trimethylamine N-oxide  (cytosol)
   Genes: A173_RS09790 or A173_RS15255

4. NADH:trimethylamine-N-oxide oxidorductase, irreversible
   2 H+ + NADH + Trimethylamine N-oxide → H2O + NAD+ + trimethylamine  (cytosol)
   Genes: A173_RS09790 or A173_RS15255